EMBL GEMs Dialister micraerophilus DSM 19965: Glycine and Serine Metabolism
Organism: Dialister micraerophilus DSM 19965
6 reactions and 5 genes.
The model file names no subsystems; reactions are grouped by the subsystem or pathway that their identifiers have in BiGG, VMH, KEGG or MetaCyc, so a group may be only a fragment of its pathway.

1. Alanine glyoxylate aminotransferase  irreversible, EC 2.6.1.44
   L-Alanine + Glyoxylate ⇌ Glycine + Pyruvate  (cytosol)

2. Glycine hydroxymethyltransferase, reversible, EC 2.1.2.1
   L-Serine + 5,6,7,8-Tetrahydrofolate ⇌ Glycine + H2O + 5,10-Methylenetetrahydrofolate  (cytosol)
   Genes: WP_007555478.1

3. D-serine dehydrogenase
   NADP+ + D-Serine ⇌ 2-Aminomalonate semialdehyde + H+ + NADPH  (cytosol)
   Genes: WP_007556323.1

4. L-serine dehydrogenase, EC 1.1.1.276
   NADP+ + L-Serine ⇌ 2-Aminomalonate semialdehyde + H+ + NADPH  (cytosol)
   Genes: WP_007556323.1

5. Phosphoserine phosphatase (L-serine), EC 3.1.3.3
   H2O + O-Phospho-L-serine → Phosphate + L-Serine  (cytosol)
   Genes: P6922_RS02545 [WP_007554655_1]

6. L-serine deaminase, EC 4.3.1.19
   L-Serine → Ammonium + Pyruvate  (cytosol)
   Genes: sdaAB [WP_007555038_1] and WP_007556304.1

Genes: WP_007556323.1, WP_007555478.1, P6922_RS02545, sdaAB, WP_007556304.1